Reactions with no subsystem in Lactobacillus amylovorus subsp. animalium DSM 16698 (part 1 of 2)
Subsystem of Lactobacillus amylovorus DSM 16698 (Tjmoutinho/Lactobacillus), a genome-scale metabolic model of Lactobacillus amylovorus subsp. animalium DSM 16698. It holds 257 reactions and 186 genes.

1. N-Acyl-L-aspartate amidohydrolase (rxn00390_c), EC 3.5.1.15
   H2O + N-Acyl-L-aspartate <-> L-Aspartate + Carboxylic acid  (cytosol)
   Genes: 695563_._3_._peg_._2085 or 695563_._3_._peg_._2086 or 695563_._3_._peg_._226

2. aminopeptidase (rxn12637_c), EC 3.4.13.18
   H2O + gly-asp-L <-> Glycine + L-Aspartate  (cytosol)
   Genes: 695563_._3_._peg_._48 or 695563_._3_._peg_._1938

3. Gly-Phe aminopeptidase (rxn12846_c), EC 3.4.11.2
   H2O + Gly-Phe <-> Glycine + L-Phenylalanine  (cytosol)
   Genes: 695563_._3_._peg_._48 or 695563_._3_._peg_._1938

4. aminopeptidase (rxn12641_c), EC 3.4.13.18
   H2O + L-alanylglycine <-> Glycine + L-Alanine  (cytosol)
   Genes: 695563_._3_._peg_._48 or 695563_._3_._peg_._1938

5. Gly-Try aminopeptidase (rxn12847_c), EC 3.4.11.2
   H2O + Gly-Tyr <-> Glycine + L-Tyrosine  (cytosol)
   Genes: 695563_._3_._peg_._48 or 695563_._3_._peg_._1938

6. aminopeptidase (rxn12646_c), EC 3.4.13.18
   H2O + Gly-Gln <-> Glycine + L-Glutamine  (cytosol)
   Genes: 695563_._3_._peg_._48 or 695563_._3_._peg_._1938

7. Gly-Cys aminopeptidase (rxn12844_c), EC 3.4.11.2
   H2O + Gly-Cys <-> Glycine + L-Cysteine  (cytosol)
   Genes: 695563_._3_._peg_._48 or 695563_._3_._peg_._1938

8. methionyl aminopeptidase (rxn12634_c)
   H2O + gly-glu-L <-> L-Glutamate + Glycine  (cytosol)
   Genes: 695563_._3_._peg_._48 or 695563_._3_._peg_._1938

9. 10-Formyltetrahydrofolate:L-glutamate ligase (ADP-forming) (rxn01210_c), EC 6.3.2.12, 6.3.2.17
   ATP + L-Glutamate + 10-Formyltetrahydrofolate -> ADP + Phosphate + H+ + 10-Formyl-THF-L-glutamate  (cytosol)
   Genes: 695563_._3_._peg_._303 and 695563_._3_._peg_._303

10. methionyl aminopeptidase (rxn12640_c)
   H2O + ala-L-glu-L <-> L-Glutamate + L-Alanine  (cytosol)
   Genes: 695563_._3_._peg_._48 or 695563_._3_._peg_._1938

11. 4-Hydroxy-L-glutamate:2-oxoglutarate aminotransferase (rxn02339_c), EC 2.6.1.23
   2-Oxoglutarate + 4-Hydroxy-L-glutamate <-> L-Glutamate + 4-Hydroxy-2-oxoglutarate  (cytosol)
   Genes: 695563_._3_._peg_._603

12. ATP:L-glutamate 1-phosphotransferase (rxn00181_c), EC 2.7.2.13
   ATP + L-Glutamate + H+ <-> ADP + L-Glutamyl 1-phosphate  (cytosol)
   Genes: 695563_._3_._peg_._650

13. GramPositiveBiomass auto biomass (bio1)
   41.2914 ATP + 0.00793966 NAD + 0.00793966 NADP + 0.00793966 CoA + 0.00793966 FAD + 0.00793966 Pyridoxal phosphate + 0.00793966 S-Adenosyl-L-methionine + 0.261005 L-Glutamate + 0.00793966 Heme + 0.00793966 Mn2+ + 0.409331 Glycine + 0.00793966 Zn2+ + 0.267561 L-Alanine + 0.0424026 GTP + 0.323695 L-Lysine + 0.148326 L-Aspartate + 0.00793966 GSH + 0.00793966 Sulfate + 0.193398 L-Arginine + 0.0261242 CTP + 0.261005 L-Glutamine + 0.216753 L-Serine + 0.00793966 TPP + 0.00793966 Cu2+ + 0.113498 L-Methionine + 0.0282247 UTP + 0.00793966 Ca2+ + 0.0544956 L-Tryptophan + 0.176189 L-Phenylalanine + 41.257 H+ + 0.11104 L-Tyrosine + 0.056954 L-Cysteine + 0.00793966 Tetrahydrofolate + 0.00793966 Cl- + 0.34746 L-Leucine + 0.0167604 dATP + 0.00793966 Putrescine + 0.0819482 L-Histidine + 0.161028 L-Proline + 0.148326 L-Asparagine + 0.00793966 Co2+ + 0.307716 L-Valine + 0.186842 L-Threonine + 0.00793966 Calomide + 0.00793966 10-Formyltetrahydrofolate + 0.00793966 K+ + 0.00793966 Riboflavin + 0.0101164 dGTP + 0.00793966 Mg + 0.00793966 Spermidine + 0.270429 L-Isoleucine + 0.00793966 5-Methyltetrahydrofolate + 0.0101164 dCTP + 0.0167604 TTP + 0.00793966 Siroheme + 0.00180606 Bactoprenyl diphosphate + 0.00793966 Fe2+ + 0.00793966 fe3 + 0.00180606 tcam + 0.00793966 ACP + 0.00793966 2-Demethylmenaquinone 8 + 0.00793966 Menaquinone 8 + 0.00858713 phosphatidylethanolamine dioctadecanoyl + 0.00858713 Phosphatidylglycerol dioctadecanoyl + 0.00793966 Ubiquinone-8 + 0.00180606 Peptidoglycan polymer (n subunits) + 0.00180606 glycerol teichoic acid (n=45), linked, unsubstituted + 0.00180606 glycerol teichoic acid (n=45), linked, D-ala substituted + 0.00180606 glycerol teichoic acid (n=45), linked, glucose substituted + 0.00858713 Diisoheptadecanoylphosphatidylethanolamine + 0.00858713 Dianteisoheptadecanoylphosphatidylethanolamine + 0.00858713 Diisoheptadecanoylphosphatidylglycerol + 0.00858713 Dianteisoheptadecanoylphosphatidylglycerol + 0.00180606 Stearoyllipoteichoic acid (n=24), linked, unsubstituted + 0.00180606 Isoheptadecanoyllipoteichoic acid (n=24), linked, unsubstituted + 0.00180606 Anteisoheptadecanoyllipoteichoic acid (n=24), linked, unsubstituted + 0.00180606 Stearoyllipoteichoic acid (n=24), linked, glucose substituted + 0.00180606 Isoheptadecanoyllipoteichoic acid (n=24), linked, glucose substituted + 0.00180606 Anteisoheptadecanoyllipoteichoic acid (n=24), linked, glucose substituted + 0.00180606 Stearoyllipoteichoic acid (n=24), linked, N-acetyl-D-glucosamine + 0.00180606 Isoheptadecanoyllipoteichoic acid (n=24), linked, N-acetyl-D-glucosamine + 0.00180606 Anteisoheptadecanoyllipoteichoic acid (n=24), linked, N-acetyl-D-glucosamine + 0.00180606 Stearoyllipoteichoic acid (n=24), linked, D-alanine substituted + 0.00180606 Isoheptadecanoyllipoteichoic acid (n=24), linked, D-alanine substituted + 0.00180606 Anteisoheptadecanoyllipoteichoic acid (n=24), linked, D-alanine substituted + 0.00858713 Stearoylcardiolipin (B. subtilis) + 0.00858713 Isoheptadecanoylcardiolipin (B. subtilis) + 0.00858713 Anteisoheptadecanoylcardiolipin (B. subtilis) + Protein biosynthesis + DNA replication + RNA transcription -> 45.354 H2O + 41.257 ADP + 41.2491 Phosphate + 0.1849 PPi + 0.00793966 Dimethylbenzimidazole + 0.00793966 Cobinamide + Biomass + 0.00793966 apo-ACP + 0.00722423 Peptidoglycan polymer (n-1 subunits)  (cytosol)

14. Peptidoglycan subunit synthesis (rxn10199_c)
   Undecaprenyl-diphospho-N-acetylmuramoyl--N-acetylglucosamine-L-ala-D-glu-meso-2-6-diaminopimeloyl-D-ala-D-ala + Peptidoglycan polymer (n-1 subunits) <-> Bactoprenyl diphosphate + Peptidoglycan polymer (n subunits)  (cytosol)
   Genes: 695563_._3_._peg_._1260 or 695563_._3_._peg_._247

15. Teichoic acid (unsubstituted) export (rxn10194_c), EC 3.6.3.40
   Prenol-45n teichoic acid + Peptidoglycan polymer (n-1 subunits) -> H+ + Undecaprenylphosphate + glycerol teichoic acid (n=45), linked, unsubstituted  (cytosol)

16. Teichoic acid (glucose substituted) export (rxn10195_c), EC 3.6.3.40
   Prenol-45n teichoic acid-glucose substituted + Peptidoglycan polymer (n-1 subunits) -> H+ + Undecaprenylphosphate + glycerol teichoic acid (n=45), linked, glucose substituted  (cytosol)

17. Teichoic acid (D-alanine substituted) export (rxn10196_c), EC 3.6.3.40
   Prenol-45n teichoic acid-alanine substituted + Peptidoglycan polymer (n-1 subunits) -> H+ + Undecaprenylphosphate + glycerol teichoic acid (n=45), linked, D-ala substituted  (cytosol)

18. methionyl aminopeptidase (rxn12644_c)
   H2O + ala-L-Thr-L <-> L-Alanine + L-Threonine  (cytosol)
   Genes: 695563_._3_._peg_._48 or 695563_._3_._peg_._1938

19. aminopeptidase (rxn12639_c), EC 3.4.13.18
   H2O + Ala-Gln <-> L-Alanine + L-Glutamine  (cytosol)
   Genes: 695563_._3_._peg_._48 or 695563_._3_._peg_._1938

20. aminopeptidase (rxn12633_c), EC 3.4.13.18
   H2O + ala-L-asp-L <-> L-Alanine + L-Aspartate  (cytosol)
   Genes: 695563_._3_._peg_._48 or 695563_._3_._peg_._1938

21. aminopeptidase (rxn12642_c), EC 3.4.13.18
   H2O + Ala-His <-> L-Alanine + L-Histidine  (cytosol)
   Genes: 695563_._3_._peg_._48 or 695563_._3_._peg_._1938

22. methionyl aminopeptidase (rxn12636_c)
   H2O + H+ + met-L-ala-L <-> L-Alanine + L-Methionine  (cytosol)
   Genes: 695563_._3_._peg_._48 or 695563_._3_._peg_._1938

23. aminopeptidase (rxn12635_c), EC 3.4.13.18
   H2O + Gly-Met <-> Glycine + L-Methionine  (cytosol)
   Genes: 695563_._3_._peg_._48 or 695563_._3_._peg_._1938

24. Gly-Leu aminopeptidase (rxn12845_c), EC 3.4.11.2
   H2O + Gly-Leu <-> Glycine + L-Leucine  (cytosol)
   Genes: 695563_._3_._peg_._48 or 695563_._3_._peg_._1938

25. Glycodeoxycholate amidohydrolase (rxn03094_c), EC 3.5.1.24
   H2O + Glycodeoxycholate <-> Glycine + Deoxycholate  (cytosol)
   Genes: 695563_._3_._peg_._431

26. methionyl aminopeptidase (rxn12645_c)
   H2O + gly-asn-L <-> Glycine + L-Asparagine  (cytosol)
   Genes: 695563_._3_._peg_._48 or 695563_._3_._peg_._1938

27. Taurodeoxycholate amidohydrolase (rxn03095_c), EC 3.5.1.24
   H2O + Taurodeoxycholate <-> Taurine + Deoxycholate  (cytosol)
   Genes: 695563_._3_._peg_._431

28. thiazole phosphate synthesis (rxn09310_c)
   ATP + L-Tyrosine + L-Cysteine + 1-deoxy-D-xylulose5-phosphate -> H2O + CO2 + PPi + AMP + L-Alanine + 2 H+ + 4-Methyl-5--2-phosphoethyl-thiazole + 4-Hydroxy-benzylalcohol  (cytosol)
   Genes: 695563_._3_._peg_._276

29. O-Acylcarnitine acylhydrolase (rxn06062_c), EC 3.1.1.28
   H2O + O-Acylcarnitine <-> Carboxylic acid + H+ + Carnitine  (cytosol)
   Genes: 695563_._3_._peg_._19

30. rxn07056 (rxn07056_c), EC 3.5.1.1, 3.5.1.12, 3.5.1.19
   H2O + Amide <-> NH3 + Carboxylic acid  (cytosol)
   Genes: 695563_._3_._peg_._1507 or 695563_._3_._peg_._1626

31. isohexadecanoyl-lipoteichoic acid synthesis (n=24), linked, unsubstituted (rxn10297_c), EC 2.7.8.12
   24 CDPglycerol + Diglucosyl-1,2 diisohexadecanoylglycerol <-> 24 CMP + 24 H+ + Isohexadecanoyllipoteichoic acid (n=24), linked, unsubstituted  (cytosol)
   Genes: 695563_._3_._peg_._435

32. isohexadecanoyl-lipoteichoic acid synthesis (n=24), unlinked, D-alanine substituted (rxn10324_c)
   24 ATP + 24 D-Alanine + Isohexadecanoyllipoteichoic acid (n=24), linked, unsubstituted -> 24 PPi + 24 AMP + 48 H+ + Isohexadecanoyllipoteichoic acid (n=24), linked, D-alanine substituted  (cytosol)
   Genes: 695563_._3_._peg_._553

33. isohexadecanoyl-lipoteichoic acid synthesis (n=24), linked, glucose substituted (rxn10306_c), EC 2.4.1.52
   24 UDP-glucose + Isohexadecanoyllipoteichoic acid (n=24), linked, unsubstituted <-> 24 UDP + Isohexadecanoyllipoteichoic acid (n=24), linked, glucose substituted  (cytosol)
   Genes: 695563_._3_._peg_._439 or 695563_._3_._peg_._900

34. DNA replication (rxn13783_c)
   -> DNA replication  (cytosol)
   Genes: (695563_._3_._peg_._123 or 695563_._3_._peg_._968) and 695563_._3_._peg_._1484 and 695563_._3_._peg_._1485 and 695563_._3_._peg_._1952 and 695563_._3_._peg_._1974 and 695563_._3_._peg_._2024 and 695563_._3_._peg_._2030 and 695563_._3_._peg_._430 and 695563_._3_._peg_._507 and 695563_._3_._peg_._672 and 695563_._3_._peg_._917 and 695563_._3_._peg_._919 and 695563_._3_._peg_._920 and 695563_._3_._peg_._923 and 695563_._3_._peg_._924 and 695563_._3_._peg_._943 and 695563_._3_._peg_._954 and 695563_._3_._peg_._961 and 695563_._3_._peg_._962

35. ATP:guanidinoethyyl-methyl-phosphate phosphotransferase (rxn03046_c), EC 2.7.3.7
   ATP + Guanidinoethyl methyl phosphate <-> ADP + H+ + N'-Phosphoguanidinoethyl methyl phosphate  (cytosol)
   Genes: 695563_._3_._peg_._1038

36. ATP:D-ribose-5-phosphate 1-phosphotransferase (rxn00771_c), EC 2.7.1.18
   ATP + H+ + ribose-5-phosphate <-> ADP + Ribose 1,5-bisphosphate  (cytosol)
   Genes: 695563_._3_._peg_._592

37. isohexadecanoyl-phosphatidate cytidylyltransferase (rxn10225_c), EC 2.7.7.41
   CTP + 1,2-diisohexadecanoyl-sn-glycerol 3-phosphate <-> PPi + H+ + CDP-1,2-diisohexadecanoylglycerol  (cytosol)
   Genes: 695563_._3_._peg_._1708

38. isohexadecanoyl-CDPdiacylglycerol:sn-glycerol-3-phosphate 3-phosphatidyltransferase (rxn10264_c), EC 2.7.8.5
   Glycerol-3-phosphate + CDP-1,2-diisohexadecanoylglycerol <-> CMP + Diisohexadecanoylphosphatidylglycerophosphate  (cytosol)
   Genes: 695563_._3_._peg_._8

39. rxn03463 (rxn03463_c), EC 2.4.99.8
   CMP-N-acetylneuraminate + GT1a <-> CMP + H+ + GQ1  (cytosol)
   Genes: 695563_._3_._peg_._1945

40. Acylneuraminyl hydrolase (rxn03465_c), EC 3.2.1.18
   Neu5Ac + GT1b <-> H2O + GQ1  (cytosol)
   Genes: 695563_._3_._peg_._1157

41. Lactose galactohydrolase (rxn00816_c), EC 3.2.1.108, 3.2.1.23
   H2O + LACT <-> D-Glucose + Galactose  (cytosol)
   Genes: 695563_._3_._peg_._829 or 695563_._3_._peg_._832 or 695563_._3_._peg_._828 or 695563_._3_._peg_._832

42. Maltodextrin glucosidase (maltopentaose) (rxn08934_c)
   H2O + Maltopentaose <-> D-Glucose + Maltotetraose  (cytosol)
   Genes: 695563_._3_._peg_._1180

43. Maltodextrin glucosidase (maltohexaose) (rxn08935_c)
   H2O + Maltohexaose <-> D-Glucose + Maltopentaose  (cytosol)
   Genes: 695563_._3_._peg_._1180

44. Maltodextrin glucosidase (maltotetraose) (rxn08933_c)
   H2O + Maltotetraose <-> D-Glucose + Amylotriose  (cytosol)
   Genes: 695563_._3_._peg_._1180

45. D-glucose aldose-ketose-isomerase (rxn00223_c), EC 5.3.1.5
   D-Glucose <-> D-Fructose  (cytosol)
   Genes: 695563_._3_._peg_._596

46. ATP:D-fructose 6-phosphotransferase (rxn00547_c), EC 2.7.1.1, 2.7.1.4
   ATP + D-Fructose <-> ADP + H+ + D-fructose-6-phosphate  (cytosol)
   Genes: 695563_._3_._peg_._910

47. ITP:D-fructose-6-phosphate 1-phosphotransferase (rxn00557_c), EC 2.7.1.11
   ITP + D-fructose-6-phosphate <-> H+ + IDP + D-fructose-1,6-bisphosphate  (cytosol)
   Genes: 695563_._3_._peg_._1289 or 695563_._3_._peg_._1290

48. UTP:D-fructose-6-phosphate 1-phosphotransferase (rxn00556_c), EC 2.7.1.11
   UTP + D-fructose-6-phosphate <-> UDP + H+ + D-fructose-1,6-bisphosphate  (cytosol)
   Genes: 695563_._3_._peg_._1289 or 695563_._3_._peg_._1290

49. ADP:D-fructose-6-phosphate 1-phosphotransferase (rxn04043_c), EC 2.7.1.146
   ADP + D-fructose-6-phosphate <-> AMP + 2 H+ + D-fructose-1,6-bisphosphate  (cytosol)
   Genes: 695563_._3_._peg_._74

50. CTP:D-fructose-6-phosphate 1-phosphotransferase (rxn00554_c), EC 2.7.1.11
   CTP + D-fructose-6-phosphate <-> H+ + CDP + D-fructose-1,6-bisphosphate  (cytosol)
   Genes: 695563_._3_._peg_._1289 or 695563_._3_._peg_._1290

51. D-Mannitol-1-phosphate:NAD+ 5-oxidoreductase (rxn00546_c), EC 1.1.1.17
   NAD + D-mannitol-1-phosphate <-> NADH + H+ + D-fructose-6-phosphate  (cytosol)
   Genes: 695563_._3_._peg_._752 or 695563_._3_._peg_._752

52. D-mannose-6-phosphate aldose-ketose-isomerase (rxn00559_c), EC 5.3.1.8
   D-mannose-6-phosphate <-> D-fructose-6-phosphate  (cytosol)
   Genes: 695563_._3_._peg_._602

53. D-glucose-6-phosphate aldose-ketose-isomerase (rxn00558_c), EC 5.3.1.9
   D-glucose-6-phosphate <-> D-fructose-6-phosphate  (cytosol)
   Genes: 695563_._3_._peg_._596

54. Maltodextrin glucosidase (maltoheptaose) (rxn08936_c)
   H2O + Maltoheptaose <-> D-Glucose + Maltohexaose  (cytosol)
   Genes: 695563_._3_._peg_._1180

55. beta-glucosidase (methyl-alpha-D-glucoside) (rxn09978_c), EC 3.2.1.21
   H2O + alpha-Methyl-D-glucoside <-> D-Glucose + Methanol  (cytosol)
   Genes: 695563_._3_._peg_._1157

56. beta-glucosidase (rxn09979_c), EC 3.2.1.21
   H2O + beta-Methylglucoside <-> D-Glucose + Methanol  (cytosol)
   Genes: 695563_._3_._peg_._1157

57. Gal-beta1->3GalNAc-beta1->4Gal-beta1->4Glc-beta1->1'Cer galactohydrolase (rxn03462_c), EC 3.2.1.23
   H2O + GA1 <-> Galactose + GA2  (cytosol)
   Genes: 695563_._3_._peg_._832

58. rxn06752 (rxn06752_c), EC 3.2.1.18
   H2O + GM2 <-> Neu5Ac + GA2  (cytosol)
   Genes: 695563_._3_._peg_._1157

59. rxn06394 (rxn06394_c), EC 3.2.1.18
   Neu5Ac + LacCer <-> H2O + GM3  (cytosol)
   Genes: 695563_._3_._peg_._1157

60. rxn03467 (rxn03467_c), EC 3.2.1.18
   H2O + GT1b <-> Neu5Ac + GD1b  (cytosol)
   Genes: 695563_._3_._peg_._1157

61. rxn06760 (rxn06760_c), EC 3.2.1.18
   Neu5Ac + GM1 <-> H2O + GD1a  (cytosol)
   Genes: 695563_._3_._peg_._1157

62. rxn03185 (rxn03185_c), EC 2.4.99.8
   CMP-N-acetylneuraminate + GD1a <-> CMP + H+ + GT1b  (cytosol)
   Genes: 695563_._3_._peg_._1945

63. rxn06759 (rxn06759_c), EC 2.4.99.8
   CMP-N-acetylneuraminate + GM1 <-> CMP + H+ + GD1b  (cytosol)
   Genes: 695563_._3_._peg_._1945

64. ATP:nucleoside-phosphate phosphotransferase (rxn05814_c), EC 2.7.4.4
   ATP + Nucleoside phosphate <-> ADP + NDP  (cytosol)
   Genes: 695563_._3_._peg_._1950

65. CDP-diacylglycerol synthetase (n-C14:1) (rxn08308_c), EC 2.7.7.41
   CTP + 1,2-ditetradec-7-enoyl-sn-glycerol 3-phosphate <-> PPi + H+ + CDP-1,2-ditetradec-7-enoylglycerol  (cytosol)
   Genes: 695563_._3_._peg_._1708

66. Phosphatidylglycerol synthase (n-C14:1) (rxn09110_c), EC 2.7.8.5
   Glycerol-3-phosphate + CDP-1,2-ditetradec-7-enoylglycerol <-> CMP + Phosphatidylglycerophosphate ditetradec-7-enoyl  (cytosol)
   Genes: 695563_._3_._peg_._8

67. O3-acetyl-L-serine:thiosulfate 2-amino-2-carboxyethyltransferase (reducing, L-cysteine-forming) (rxn05733_c), EC 2.5.1.47, 2.5.1.49
   H2S2O3 + O-Acetyl-L-serine + trdrd -> Acetate + H+ + Sulfite + L-Cysteine + trdox  (cytosol)
   Genes: 695563_._3_._peg_._1681 or 695563_._3_._peg_._1682 or 695563_._3_._peg_._1683

68. Glycerophosphodiester phosphodiesterase (Glycerophosphoglycerol) (rxn08669_c), EC 3.1.4.46
   H2O + Glycerophosphoglycerol <-> H+ + Glycerol-3-phosphate + Glycerol  (cytosol)
   Genes: 695563_._3_._peg_._1189 or 695563_._3_._peg_._1442 or 695563_._3_._peg_._500

69. isopentadecanoyl-CDPdiacylglycerol:sn-glycerol-3-phosphate 3-phosphatidyltransferase (rxn10262_c), EC 2.7.8.5
   Glycerol-3-phosphate + CDP-1,2-diisopentadecanoylglycerol <-> CMP + Diisopentadecanoylphosphatidylglycerophosphate  (cytosol)
   Genes: 695563_._3_._peg_._8

70. anteisopentadecanoyl-CDPdiacylglycerol:sn-glycerol-3-phosphate 3-phosphatidyltransferase (rxn10263_c), EC 2.7.8.5
   Glycerol-3-phosphate + CDP-1,2-dianteisopentadecanoylglycerol <-> CMP + Dianteisopentadecanoylphosphatidylglycerophosphate  (cytosol)
   Genes: 695563_._3_._peg_._8

71. Phosphatidylglycerol synthase (n-C16:0) (rxn09111_c), EC 2.7.8.5
   Glycerol-3-phosphate + CDP-1,2-dihexadecanoylglycerol <-> CMP + Phosphatidylglycerophosphate dihexadecanoyl  (cytosol)
   Genes: 695563_._3_._peg_._8

72. Phosphatidylglycerol synthase (n-C18:1) (rxn09114_c), EC 2.7.8.5
   Glycerol-3-phosphate + CDP-1,2-dioctadec-11-enoylglycerol <-> CMP + Phosphatidylglycerophosphate dioctadec-11-enoyl  (cytosol)
   Genes: 695563_._3_._peg_._8

73. Phosphatidylglycerol synthase (n-C18:0) (rxn09113_c), EC 2.7.8.5
   Glycerol-3-phosphate + CDP-1,2-dioctadecanoylglycerol <-> CMP + Phosphatidylglycerophosphate dioctadecanoyl  (cytosol)
   Genes: 695563_._3_._peg_._8

74. anteisoheptadecanoyl-CDPdiacylglycerol:sn-glycerol-3-phosphate 3-phosphatidyltransferase (rxn10260_c), EC 2.7.8.5
   Glycerol-3-phosphate + CDP-1,2-dianteisoheptadecanoylglycerol <-> CMP + Dianteisoheptadecanoylphosphatidylglycerophosphate  (cytosol)
   Genes: 695563_._3_._peg_._8

75. anteisoheptadecanoyl-Phosphatidylglycerophosphate phosphohydrolase (rxn10266_c), EC 3.1.3.27
   H2O + Dianteisoheptadecanoylphosphatidylglycerophosphate -> Phosphate + H+ + Dianteisoheptadecanoylphosphatidylglycerol  (cytosol)

76. anteisoheptadecanoyl-cardiolipin synthase (rxn10338_c)
   2 Dianteisoheptadecanoylphosphatidylglycerol -> Glycerol + Anteisoheptadecanoylcardiolipin (B. subtilis)  (cytosol)

77. Phosphatidylglycerol synthase (n-C14:0) (rxn09109_c), EC 2.7.8.5
   Glycerol-3-phosphate + CDP-1,2-ditetradecanoylglycerol <-> CMP + Phosphatidylglycerophosphate ditetradecanoyl  (cytosol)
   Genes: 695563_._3_._peg_._8

78. isoheptadecanoyl-CDPdiacylglycerol:sn-glycerol-3-phosphate 3-phosphatidyltransferase (rxn10259_c), EC 2.7.8.5
   Glycerol-3-phosphate + CDP-1,2-diisoheptadecanoylglycerol <-> CMP + Diisoheptadecanoylphosphatidylglycerophosphate  (cytosol)
   Genes: 695563_._3_._peg_._8

79. isoheptadecanoyl-Phosphatidylglycerophosphate phosphohydrolase (rxn10265_c), EC 3.1.3.27
   H2O + Diisoheptadecanoylphosphatidylglycerophosphate -> Phosphate + H+ + Diisoheptadecanoylphosphatidylglycerol  (cytosol)

80. isoheptadecanoyl-cardiolipin synthase (rxn10337_c)
   2 Diisoheptadecanoylphosphatidylglycerol -> Glycerol + Isoheptadecanoylcardiolipin (B. subtilis)  (cytosol)

81. isotetradecanoyl-CDPdiacylglycerol:sn-glycerol-3-phosphate 3-phosphatidyltransferase (rxn10261_c), EC 2.7.8.5
   Glycerol-3-phosphate + CDP-1,2-diisotetradecanoylglycerol <-> CMP + Diisotetradecanoylphosphatidylglycerophosphate  (cytosol)
   Genes: 695563_._3_._peg_._8

82. Phosphatidylglycerol synthase (n-C12:0) (rxn09108_c), EC 2.7.8.5
   Glycerol-3-phosphate + CDP-1,2-didodecanoylglycerol <-> CMP + Phosphatidylglycerophosphate didodecanoyl  (cytosol)
   Genes: 695563_._3_._peg_._8

83. Phosphatidylglycerol synthase (n-C16:1) (rxn09112_c), EC 2.7.8.5
   Glycerol-3-phosphate + CDP-1,2-dihexadec-9-enoylglycerol <-> CMP + Phosphatidylglycerophosphate dihexadec-9-enoyl  (cytosol)
   Genes: 695563_._3_._peg_._8

84. isoheptadecanoyl-glycerol-3-phosphate O-acyltransferase (rxn10205_c), EC 2.3.1.15
   Glycerol-3-phosphate + fa11coa -> CoA + 1-isoheptadecanoyl-sn-glycerol 3-phosphate  (cytosol)

85. isoheptadecanoyl-1-acylglycerol-3-phosphate O-acyltransferase (rxn10214_c), EC 2.3.1.51
   fa11coa + 1-isoheptadecanoyl-sn-glycerol 3-phosphate -> CoA + H+ + 1,2-diisoheptadecanoyl-sn-glycerol 3-phosphate  (cytosol)

86. isoheptadecanoyl-phosphatidate cytidylyltransferase (rxn10220_c), EC 2.7.7.41
   CTP + 1,2-diisoheptadecanoyl-sn-glycerol 3-phosphate <-> PPi + H+ + CDP-1,2-diisoheptadecanoylglycerol  (cytosol)
   Genes: 695563_._3_._peg_._1708

87. isoheptadecanoyl-CDPdiacylglycerol-serine O-phosphatidyltransferase (rxn10226_c), EC 2.7.8.8
   L-Serine + CDP-1,2-diisoheptadecanoylglycerol -> CMP + 2 H+ + Diisoheptadecanoylphosphatidylserine  (cytosol)

88. isoheptadecanoyl-phosphatidylserine decarboxylase (rxn10232_c), EC 4.1.1.65
   2 H+ + Diisoheptadecanoylphosphatidylserine -> CO2 + Diisoheptadecanoylphosphatidylethanolamine  (cytosol)

89. isoheptadecanoyl-Diacylglycerol kinase (rxn10253_c), EC 2.7.1.107
   ADP + 1,2-diisoheptadecanoyl-sn-glycerol 3-phosphate -> ATP + 1,2-Diisoheptadecanoyl-sn-glycerol  (cytosol)

90. isoheptadecanoyl-UDP-glucosyltransferase (monoglucosyl) (rxn10283_c)
   UDP-glucose + 1,2-Diisoheptadecanoyl-sn-glycerol -> UDP + Monoglucosyl-1,2 diisoheptadecanoylglycerol  (cytosol)

91. isoheptadecanoyl-UDP-glucosyltransferase (diglucosyl) (rxn10274_c)
   UDP-glucose + Monoglucosyl-1,2 diisoheptadecanoylglycerol -> UDP + Diglucosyl-1,2 diisoheptadecanoylglycerol  (cytosol)

92. isoheptadecanoyl-lipoteichoic acid synthesis (n=24), linked, unsubstituted (rxn10292_c), EC 2.7.8.12
   24 CDPglycerol + Diglucosyl-1,2 diisoheptadecanoylglycerol <-> 24 CMP + 24 H+ + Isoheptadecanoyllipoteichoic acid (n=24), linked, unsubstituted  (cytosol)
   Genes: 695563_._3_._peg_._435

93. isoheptadecanoyl-lipoteichoic acid synthesis (n=24), linked, glucose substituted (rxn10301_c), EC 2.4.1.52
   24 UDP-glucose + Isoheptadecanoyllipoteichoic acid (n=24), linked, unsubstituted <-> 24 UDP + Isoheptadecanoyllipoteichoic acid (n=24), linked, glucose substituted  (cytosol)
   Genes: 695563_._3_._peg_._439 or 695563_._3_._peg_._900

94. isoheptadecanoyl-lipoteichoic acid synthesis (n=24), unlinked, D-alanine substituted (rxn10319_c)
   24 ATP + 24 D-Alanine + Isoheptadecanoyllipoteichoic acid (n=24), linked, unsubstituted -> 24 PPi + 24 AMP + 48 H+ + Isoheptadecanoyllipoteichoic acid (n=24), linked, D-alanine substituted  (cytosol)
   Genes: 695563_._3_._peg_._553

95. isoheptadecanoyl-lipoteichoic acid synthesis (n=24), linked, N-acetylglucosamine substituted (rxn10310_c), EC 2.7.8.-
   24 UDP-N-acetylglucosamine + Isoheptadecanoyllipoteichoic acid (n=24), linked, unsubstituted -> 24 UDP + Isoheptadecanoyllipoteichoic acid (n=24), linked, N-acetyl-D-glucosamine  (cytosol)

96. anteisoheptadecanoyl-glycerol-3-phosphate O-acyltransferase (rxn10206_c), EC 2.3.1.15
   Glycerol-3-phosphate + fa12coa -> CoA + 1-anteisoheptadecanoyl-sn-glycerol 3-phosphate  (cytosol)

97. anteisoheptadecanoyl-1-acylglycerol-3-phosphate O-acyltransferase (rxn10215_c), EC 2.3.1.51
   fa12coa + 1-anteisoheptadecanoyl-sn-glycerol 3-phosphate -> CoA + H+ + 1,2-dianteisoheptadecanoyl-sn-glycerol 3-phosphate  (cytosol)

98. anteisoheptadecanoyl-phosphatidate cytidylyltransferase (rxn10221_c), EC 2.7.7.41
   CTP + 1,2-dianteisoheptadecanoyl-sn-glycerol 3-phosphate <-> PPi + H+ + CDP-1,2-dianteisoheptadecanoylglycerol  (cytosol)
   Genes: 695563_._3_._peg_._1708

99. anteisoheptadecanoyl-CDPdiacylglycerol-serine O-phosphatidyltransferase (rxn10227_c), EC 2.7.8.8
   L-Serine + CDP-1,2-dianteisoheptadecanoylglycerol -> CMP + 2 H+ + Dianteisoheptadecanoylphosphatidylserine  (cytosol)

100. anteisoheptadecanoyl-phosphatidylserine decarboxylase (rxn10233_c), EC 4.1.1.65
   2 H+ + Dianteisoheptadecanoylphosphatidylserine -> CO2 + Dianteisoheptadecanoylphosphatidylethanolamine  (cytosol)

101. anteisoheptadecanoyl-Diacylglycerol kinase (rxn10254_c), EC 2.7.1.107
   ADP + 1,2-dianteisoheptadecanoyl-sn-glycerol 3-phosphate -> ATP + 1,2-Dianteisoheptadecanoyl-sn-glycerol  (cytosol)

102. anteisoheptadecanoyl-UDP-glucosyltransferase (monoglucosyl) (rxn10284_c)
   UDP-glucose + 1,2-Dianteisoheptadecanoyl-sn-glycerol -> UDP + Monoglucosyl-1,2 dianteisoheptadecanoylglycerol  (cytosol)

103. anteisoheptadecanoyl-UDP-glucosyltransferase (diglucosyl) (rxn10275_c)
   UDP-glucose + Monoglucosyl-1,2 dianteisoheptadecanoylglycerol -> UDP + Diglucosyl-1,2 dianteisoheptadecanoylglycerol  (cytosol)

104. anteisoheptadecanoyl-lipoteichoic acid synthesis (n=24), linked, unsubstituted (rxn10293_c), EC 2.7.8.12
   24 CDPglycerol + Diglucosyl-1,2 dianteisoheptadecanoylglycerol <-> 24 CMP + 24 H+ + Anteisoheptadecanoyllipoteichoic acid (n=24), linked, unsubstituted  (cytosol)
   Genes: 695563_._3_._peg_._435

105. anteisoheptadecanoyl-lipoteichoic acid synthesis (n=24), linked, glucose substituted (rxn10302_c), EC 2.4.1.52
   24 UDP-glucose + Anteisoheptadecanoyllipoteichoic acid (n=24), linked, unsubstituted <-> 24 UDP + Anteisoheptadecanoyllipoteichoic acid (n=24), linked, glucose substituted  (cytosol)
   Genes: 695563_._3_._peg_._439 or 695563_._3_._peg_._900

106. anteisoheptadecanoyl-lipoteichoic acid synthesis (n=24), unlinked, D-alanine substituted (rxn10320_c)
   24 ATP + 24 D-Alanine + Anteisoheptadecanoyllipoteichoic acid (n=24), linked, unsubstituted -> 24 PPi + 24 AMP + 48 H+ + Anteisoheptadecanoyllipoteichoic acid (n=24), linked, D-alanine substituted  (cytosol)
   Genes: 695563_._3_._peg_._553

107. anteisoheptadecanoyl-lipoteichoic acid synthesis (n=24), linked, N-acetylglucosamine substituted (rxn10311_c), EC 2.7.8.-
   24 UDP-N-acetylglucosamine + Anteisoheptadecanoyllipoteichoic acid (n=24), linked, unsubstituted -> 24 UDP + Anteisoheptadecanoyllipoteichoic acid (n=24), linked, N-acetyl-D-glucosamine  (cytosol)

108. Lysophospholipase L2 (2-acylglycerophosphotidate, n-C18:0) (rxn08822_c), EC 3.1.1.5
   2 H+ + Glycerol-3-phosphate + ocdca -> H2O + 2-octadecanoyl-sn-glycerol 3-phosphate  (cytosol)

109. Phospholipase A1 (phosphatidate, n-C18:0) (periplasm) (rxn09128_c), EC 3.1.1.32
   H+ + ocdca + 2-octadecanoyl-sn-glycerol 3-phosphate -> H2O + 1,2-dioctadecanoyl-sn-glycerol 3-phosphate  (cytosol)

110. CDP-diacylglycerol synthetase (n-C18:0) (rxn08311_c), EC 2.7.7.41
   CTP + 1,2-dioctadecanoyl-sn-glycerol 3-phosphate <-> PPi + H+ + CDP-1,2-dioctadecanoylglycerol  (cytosol)
   Genes: 695563_._3_._peg_._1708

111. diacylglycerol kinase (n-C18:0) (rxn08299_c), EC 2.7.1.107
   ADP + 1,2-dioctadecanoyl-sn-glycerol 3-phosphate -> ATP + 1,2-Diacyl-sn-glycerol dioctadecanoyl  (cytosol)

112. stearoyl-UDP-glucosyltransferase (monoglucosyl) (rxn10282_c)
   UDP-glucose + 1,2-Diacyl-sn-glycerol dioctadecanoyl -> UDP + Monoglucosyl-1,2 distearoylglycerol  (cytosol)

113. stearoyl-UDP-glucosyltransferase (diglucosyl) (rxn10273_c)
   UDP-glucose + Monoglucosyl-1,2 distearoylglycerol -> UDP + Diglucosyl-1,2 distearoylglycerol  (cytosol)

114. stearoyl-lipoteichoic acid synthesis (n=24), linked, unsubstituted (rxn10291_c), EC 2.7.8.12
   24 CDPglycerol + Diglucosyl-1,2 distearoylglycerol <-> 24 CMP + 24 H+ + Stearoyllipoteichoic acid (n=24), linked, unsubstituted  (cytosol)
   Genes: 695563_._3_._peg_._435

115. stearoyl-lipoteichoic acid synthesis (n=24), linked, glucose substituted (rxn10300_c), EC 2.4.1.52
   24 UDP-glucose + Stearoyllipoteichoic acid (n=24), linked, unsubstituted <-> 24 UDP + Stearoyllipoteichoic acid (n=24), linked, glucose substituted  (cytosol)
   Genes: 695563_._3_._peg_._439 or 695563_._3_._peg_._900

116. stearoyl-lipoteichoic acid synthesis (n=24), unlinked, D-alanine substituted (rxn10318_c)
   24 ATP + 24 D-Alanine + Stearoyllipoteichoic acid (n=24), linked, unsubstituted -> 24 PPi + 24 AMP + 48 H+ + Stearoyllipoteichoic acid (n=24), linked, D-alanine substituted  (cytosol)
   Genes: 695563_._3_._peg_._553

117. stearoyl-lipoteichoic acid synthesis (n=24), linked, N-acetylglucosamine substituted (rxn10309_c), EC 2.7.8.-
   24 UDP-N-acetylglucosamine + Stearoyllipoteichoic acid (n=24), linked, unsubstituted -> 24 UDP + Stearoyllipoteichoic acid (n=24), linked, N-acetyl-D-glucosamine  (cytosol)

118. quinone reductase (rxn08976_c), EC 1.6.5.2, 1.6.5.3
   NADH + H+ + 2-Demethylmenaquinone 8 -> NAD + 2-Demethylmenaquinol 8  (cytosol)
   Genes: 695563_._3_._peg_._778 or 695563_._3_._peg_._833

119. rxn02687 (rxn02687_c), EC 1.1.1.379, 1.2.1.-
   NAD + (R)-Mandelate <-> NADH + H+ + Benzoylformate  (cytosol)
   Genes: 695563_._3_._peg_._654

120. 2-Aryl-2-methylmalonate carboxy-lyase (rxn03509_c), EC 4.1.1.76
   H+ + 2-Aryl-2-methylmalonate <-> CO2 + 2-Arylpropionate  (cytosol)
   Genes: 695563_._3_._peg_._2040

121. ATP:sedoheptulose 1-phosphotransferase (rxn02703_c), EC 2.7.1.3
   ATP + Volemulose <-> ADP + Sedoheptulose 1-phosphate  (cytosol)
   Genes: 695563_._3_._peg_._103

122. reduced-riboflavin:NAD+ oxidoreductase (rxn08521_c), EC 1.5.1.30, 1.5.1.41
   NADH + 2 H+ + Riboflavin <-> NAD + Reduced riboflavin  (cytosol)
   Genes: 695563_._3_._peg_._1942

123. NAD kinase (dTTP) (rxn10060_c), EC 2.7.1.23
   NAD + TTP <-> NADP + H+ + dTDP  (cytosol)
   Genes: 695563_._3_._peg_._23

124. methionyl aminopeptidase (rxn12638_c)
   H2O + gly-pro-L -> Glycine + L-Proline  (cytosol)
   Genes: 695563_._3_._peg_._48 or 695563_._3_._peg_._1938

125. isotetradecanoyl-phosphatidate cytidylyltransferase (rxn10222_c), EC 2.7.7.41
   CTP + 1,2-diisotetradecanoyl-sn-glycerol 3-phosphate <-> PPi + H+ + CDP-1,2-diisotetradecanoylglycerol  (cytosol)
   Genes: 695563_._3_._peg_._1708

126. lactate oxidation (rxn08792_c), EC 1.1.2.3
   L-Lactate + Ubiquinone-8 -> Pyruvate + Ubiquinol-8  (cytosol)
   Genes: 695563_._3_._peg_._1769 or 695563_._3_._peg_._1798 or 695563_._3_._peg_._533